# Phenylalanine, tyrosine and tryptophan biosynthesis - Streptococcus agalactiae A909 (serotype Ia)
KEGG pathway sak00400
Organism: Streptococcus agalactiae A909 (serotype Ia) (Prokaryotes > Bacteria > Bacilli > Streptococcus)
Genes are placed on KEGG's reference pathway by orthology. The organism may not use every step.
Class: Metabolism > Amino acid metabolism

Shikimate pathway, phosphoenolpyruvate + erythrose-4P => chorismate (module M00022, partly present):
1) Phosphoenolpyruvate + D-Erythrose 4-phosphate => 2-Dehydro-3-deoxy-D-arabino-heptonate 7-phosphate. Phosphoenolpyruvate + D-Erythrose 4-phosphate + H2O <=> 2-Dehydro-3-deoxy-D-arabino-heptonate 7-phosphate + Orthophosphate (R01826, EC 2.5.1.54). Catalysed by 3-deoxy-7-phosphoheptulonate synthase: SAK_1698.
2) 2-Dehydro-3-deoxy-D-arabino-heptonate 7-phosphate => 3-Dehydroquinate. 2-Dehydro-3-deoxy-D-arabino-heptonate 7-phosphate <=> 3-Dehydroquinate + Orthophosphate (R03083, EC 4.2.3.4). Catalysed by 3-dehydroquinate synthase: aroB (SAK_1411).
3) 3-Dehydroquinate <=> 3-Dehydroshikimate. 3-Dehydroquinate <=> 3-Dehydroshikimate + H2O (R03084, EC 4.2.1.10). Catalysed by 3-dehydroquinate dehydratase I: aroD (SAK_1412).
4) 3-Dehydroshikimate <=> Shikimate. Reaction R02413. No gene is listed for this step.
5) Shikimate => Shikimate 3-phosphate. ATP + Shikimate <=> ADP + Shikimate 3-phosphate (R02412, EC 2.7.1.71). Catalysed by shikimate kinase: aroK (SAK_0716).
6) Shikimate 3-phosphate <=> 5-O-(1-Carboxyvinyl)-3-phosphoshikimate. Phosphoenolpyruvate + Shikimate 3-phosphate <=> Orthophosphate + 5-O-(1-Carboxyvinyl)-3-phosphoshikimate (R03460, EC 2.5.1.19). Catalysed by 3-phosphoshikimate 1-carboxyvinyltransferase: aroA (SAK_0715).
7) 5-O-(1-Carboxyvinyl)-3-phosphoshikimate => Chorismate. 5-O-(1-Carboxyvinyl)-3-phosphoshikimate <=> Chorismate + Orthophosphate (R01714, EC 4.2.3.5). Catalysed by chorismate synthase: aroC (SAK_1410).

Further reactions:
- Chorismate => Anthranilate. Chorismate + Ammonia <=> Anthranilate + Pyruvate + H2O (R00985, EC 4.1.3.27). Catalysed by anthranilate synthase component II: SAK_0563.
- Chorismate => Anthranilate. Chorismate + L-Glutamine <=> Anthranilate + Pyruvate + L-Glutamate (R00986, EC 4.1.3.27). Catalysed by anthranilate synthase component II: SAK_0563.
- Chorismate <=> Prephenate (R01715, EC 5.4.99.5). Catalysed by chorismate mutase: SAK_0690.
